GCA_900475675.1 (dienerlab/2026_strain_course): L-lysine fermentation to acetate and butanoate
Organism: an organism or community that the file does not name
23 reactions and 2 genes.

1. ATP:acetate phosphotransferase (rxn00225_c0), EC 2.7.2.1
   ATP + Acetate ⇌ ADP + Acetylphosphate  (cytosol)
   Genes: LS483403_1_93
   KEGG R00315; MetaNetX MNXR95269

2. acetyl-CoA:phosphate acetyltransferase (rxn00173_c0), EC 2.3.1.8
   Phosphate + Acetyl-CoA ⇌ CoA + Acetylphosphate  (cytosol)
   Genes: LS483403_1_729
   KEGG R00230; MetaNetX MNXR103319

3. Succinyl-CoA:acetyl-CoA C-acyltransferase (rxn00598_c0), EC 2.3.1.16, 2.3.1.9
   CoA + 3-Oxoadipyl-CoA → Acetyl-CoA + Succinyl-CoA  (cytosol)
   KEGG R00829; MetaNetX MNXR94967

4. Acetyl-CoA:acetyl-CoA C-acetyltransferase (rxn00178_c0), EC 2.3.1.16, 2.3.1.9
   2 Acetyl-CoA ⇌ CoA + Acetoacetyl-CoA  (cytosol)
   KEGG R00238; MetaNetX MNXR95194

5. acetyl-CoA:propanoyl-CoA 2-C-acetyltransferase (rxn00676_c0), EC 2.3.1.16, 2.3.1.9
   Acetyl-CoA + Propionyl-CoA ⇌ CoA + 2-Methylacetoacetyl-CoA  (cytosol)
   KEGG R00927; MetaNetX MNXR95195

6. butanoyl-CoA:acetyl-CoA C-butanoyltransferase (rxn00874_c0), EC 2.3.1.16, 2.3.1.9
   Acetyl-CoA + Butyryl-CoA ⇌ CoA + 3-Oxohexanoyl-CoA  (cytosol)
   KEGG R01177; MetaNetX MNXR95196

7. Octanoyl-CoA:acetyl-CoA C-acyltransferase (rxn02680_c0), EC 2.3.1.16, 2.3.1.9
   Acetyl-CoA + Octanoyl-CoA ⇌ CoA + 3-Oxodecanoyl-CoA  (cytosol)
   KEGG R03778; MetaNetX MNXR95198

8. myristoyl-CoA:acetylCoA C-myristoyltransferase (rxn02804_c0), EC 2.3.1.16, 2.3.1.9
   Acetyl-CoA + Myristoyl-CoA ⇌ CoA + 3-Oxopalmitoyl-CoA  (cytosol)
   KEGG R03991; MetaNetX MNXR95203

9. Decanoyl-CoA:acetyl-CoA C-acyltransferase (rxn03243_c0), EC 2.3.1.16, 2.3.1.9
   Acetyl-CoA + Decanoyl-CoA ⇌ CoA + 3-Oxododecanoyl-CoA  (cytosol)
   KEGG R04742; MetaNetX MNXR95200

10. Hexanoyl-CoA:acetyl-CoA C-acyltransferase (rxn03248_c0), EC 2.3.1.16, 2.3.1.9
   Acetyl-CoA + Hexanoyl-CoA ⇌ CoA + 3-Oxooctanoyl-CoA  (cytosol)
   KEGG R04747; MetaNetX MNXR109092

11. rxn03796 (rxn03796_c0), EC 2.3.1.16, 2.3.1.9
   CoA + Benzoyl acetyl-CoA ⇌ H+ + Acetyl-CoA + Benzoyl-CoA  (cytosol)
   KEGG R05506; MetaNetX MNXR109642

12. Acyl-CoA:acetyl-CoA C-acyltransferase (rxn05831_c0), EC 2.3.1.16, 2.3.1.9
   Acetyl-CoA + Acyl-CoA ⇌ CoA + 3-Oxoacyl-CoA  (cytosol)
   KEGG R00391; MetaNetX MNXR100928

13. Lauroyl-CoA:acetyl-CoA C-acyltransferase (rxn06510_c0), EC 2.3.1.16, 2.3.1.9
   Acetyl-CoA + Lauroyl-CoA ⇌ CoA + 3-Oxotetradecanoyl-CoA  (cytosol)
   KEGG R03858; MetaNetX MNXR95201

14. rxn07681 (rxn07681_c0), EC 2.3.1.16, 2.3.1.9
   Acetyl-CoA + OPC6-CoA ⇌ CoA + 3-Oxo-OPC8-CoA  (cytosol)
   KEGG R07891; MetaNetX MNXR111474

15. rxn07685 (rxn07685_c0), EC 2.3.1.16, 2.3.1.9
   Acetyl-CoA + OPC4-CoA ⇌ CoA + 3-Oxo-OPC6-CoA  (cytosol)
   KEGG R07895; MetaNetX MNXR111478

16. rxn07689 (rxn07689_c0), EC 2.3.1.16, 2.3.1.9
   Acetyl-CoA + (+)-7-Isojasmonic acid CoA ⇌ CoA + 3-Oxo-OPC4-CoA  (cytosol)
   KEGG R07899; MetaNetX MNXR111482

17. rxn07727 (rxn07727_c0), EC 2.3.1.16, 2.3.1.9
   Acetyl-CoA + (4Z,7Z,10Z,13Z,16Z,19Z)-Docosahexaenoyl-CoA ⇌ CoA + (6Z,9Z,12Z,15Z,18Z,21Z)-3-Oxotetracosahexa-6,9,12,15,18,21-enoyl-CoA  (cytosol)
   KEGG R07937; MetaNetX MNXR111520

18. rxn07743 (rxn07743_c0), EC 2.3.1.16, 2.3.1.9
   Acetyl-CoA + (4Z,7Z,10Z,13Z,16Z)-Docosapentaenoyl-CoA ⇌ CoA + (6Z,9Z,12Z,15Z,18Z)-3-Oxotetracosapenta-6,9,12,15,18-enoyl-CoA  (cytosol)
   KEGG R07953; MetaNetX MNXR111536

19. 7-methyl-3-oxo-6-octenoyl-CoA:acetyl-CoA C-acyltransferase (rxn07880_c0), EC 2.3.1.16, 2.3.1.9
   CoA + 7-Methyl-3-oxo-6-octenoyl-CoA ⇌ Acetyl-CoA + 5-Methylhex-4-enoyl-CoA  (cytosol)
   KEGG R08091; MetaNetX MNXR111670

20. 3-methylcrotonyl-CoA:acetyl-CoA C-acyltransferase (rxn07884_c0), EC 2.3.1.16, 2.3.1.9
   CoA + 5-Methyl-3-oxo-4-hexenoyl-CoA ⇌ H+ + Acetyl-CoA + Dimethylacryloyl-CoA  (cytosol)
   KEGG R08095; MetaNetX MNXR111674

21. ATP:propanoate phosphotransferase (rxn00985_c0), EC 2.7.2.15, 2.7.2.1
   ATP + Propionate ⇌ ADP + Propionyl phosphate  (cytosol)
   Genes: LS483403_1_93
   KEGG R01353; MetaNetX MNXR106946

22. acetyl-CoA C-acyltransferase, putative / 3-ketoacyl-CoA thiolase, putative (rxn03288_c0), EC 2.3.1.16, 2.3.1.9
   CoA + 3alpha,7alpha-Dihydroxy-5beta-24-oxocholestanoyl-CoA → Propionyl-CoA + Chenodeoxyglycocholoyl-CoA  (cytosol)

23. 3-ketoacyl-CoA thiolase (rxn08767_c0), EC 2.3.1.16, 2.3.1.9
   CoA + 3-Oxostearoyl-CoA → H+ + Acetyl-CoA + Palmitoyl-CoA  (cytosol)